Unassigned in Escherichia coli O157 H7 str LSU 61
Subsystem of AGORA2 Escherichia coli O157 H7 str LSU 61, a genome-scale metabolic model of Escherichia coli O157 H7 str LSU 61, version 2.01. It holds 5 reactions and 3 genes.

reaction | equation | compartment | EC | gene rule | PMID
r0318i: Propanoate:CoA ligase (AMP-forming) irreversible | ATP + H+ + Propionate => Propinol adenylate + Diphosphate | cytosol | - | ECOSU61_RS09325 | -
r0220: Propinol Adenylate:Coa Ligase (AMP-Forming) Ec:6.2.1.17 Ec:6.2.1.1 | Propinol adenylate + CoA <=> AMP + H+ + Propanoyl-CoA | cytosol | 6.2.1.17 | ECOSU61_RS09325 | -
r0339: ATP:(R)-Glycerate 3-Phosphotransferase Ec:2.7.1.31 | ATP + D-glycerate => 3-Phospho-D-glycerate + ADP + H+ | cytosol | 2.7.1.31 | ECOSU61_RS06080 | -
r0422: Isocitrate:NADP+ Oxidoreductase (Decarboxylating) Ec:1.1.1.42 | Isocitrate + NADP+ <=> oxalatosuccinate(3-) + H+ + NADPH | cytosol | 1.1.1.42 | ECOSU61_RS02355 | -
r0082: Oxalosuccinate:NADP+ Oxidoreductase (Decarboxylating) Ec:1.1.1.42 | oxalatosuccinate(3-) + H+ => 2-Oxoglutarate + CO2 | cytosol | 1.1.1.42 | ECOSU61_RS02355 | -